Gut microbiome atlas model msp_0974c: Sulfur metabolism
Organism: Gemella sanguinis (metagenomic species pangenome msp_0974c)
5 reactions.
The model file names no subsystems; reactions are grouped by the subsystem or pathway that their identifiers have in BiGG, VMH, KEGG or MetaCyc, so a group may be only a fragment of its pathway.

1. 3'-Phospho-5'-adenylyl sulfate 3'(2')-phosphohydrolase (rxn00360), EC 3.1.3.7
   H2O + 3-phosphoadenylylsulfate → Phosphate + H+ + APS  (cytosol)

2. Sulfur:oxygen oxidoreductase (rxn00565), EC 1.13.11.18
   H2O + O2 + S → H+ + Sulfite  (cytosol)

3. Sulfite:oxygen oxidoreductase (rxn00383), EC 1.8.3.1
   H2O + O2 + Sulfite → H2O2 + Sulfate + H+  (cytosol)

4. hydrogen-sulfide:NADP+ oxidoreductase (rxn00623), EC 1.8.1.2, 1.8.2.2
   3 NADPH + 4 H+ + Sulfite → 3 H2O + 3 NADP + H2S  (cytosol)

5. thiosulfate:cyanide sulfurtranserase (rxn01416), EC 2.8.1.1
   Sulfite + Thiocyanate → HCN + H2S2O3  (cytosol)